One subsystem of Path2Models BMID000000141942, a genome-scale metabolic model of Xanthomonas campestris pv. campestris (strain 8004): 10 reactions and 11 genes.
The model assigns no subsystems; reactions are grouped by the KEGG pathway of their KEGG reaction, so a group may be only a fragment of its pathway. Arrows are two-way because the pipeline did not curate directions.

1. D-glyceraldehyde-3-phosphate aldose-ketose-isomerase, EC 5.3.1.1
   glycerone phosphate <-> D-glyceraldehyde 3-phosphate  (intracellular)
   Genes: XC_1587 or MetaCyc_GCQG_1585_MONOMER

2. 1D-myo-Inositol 3-phosphate phosphohydrolase, EC 3.1.3.25
   H2O + 1D-myo-inositol 3-phosphate(2-) <-> myo-inositol + phosphate  (intracellular)
   Genes: XC_1838

3. 1D-myo-Inositol 4-phosphate phosphohydrolase, EC 3.1.3.25
   H2O + 1D-myo-inositol 4-phosphate(2-) <-> myo-inositol + phosphate  (intracellular)
   Genes: XC_1838

4. 1D-myo-Inositol 1-phosphate phosphohydrolase, EC 3.1.3.25
   H2O + 1D-myo-inositol 1-phosphate(2-) <-> myo-inositol + phosphate  (intracellular)
   Genes: XC_1838

5. myo-Inositol-hexakisphosphate 3-phosphohydrolase, EC 3.1.3.62, 3.1.3.8
   H2O + 1D-myo-inositol hexakisphosphate <-> 1D-myo-inositol 1,2,4,5,6-pentakisphosphate(10-) + phosphate  (intracellular)
   Genes: XC_1730 or MetaCyc_GCQG_1733_MONOMER

6. myo-inositol-hexakisphosphate 4-phosphohydrolase, EC 3.1.3.26, 3.1.3.62
   H2O + 1D-myo-inositol hexakisphosphate <-> 1D-myo-inositol 1,2,3,5,6-pentakisphosphate(10-) + phosphate  (intracellular)
   Genes: XC_3473 or MetaCyc_GCQG_1733_MONOMER

7. 1-Phosphatidyl-D-myo-inositol inositolphosphohydrolase, EC 3.1.4.3, 4.6.1.13
   H2O + a 1-phosphatidyl-1D-myo-inositol <-> 1,2-diacyl-sn-glycerol + 1D-myo-inositol 1-phosphate(2-)  (intracellular)
   Genes: XC_1121 or XC_3288

8. 1-Phosphatidyl-1D-myo-inositol-4,5-bisphosphate inositoltrisphosphohydrolase, EC 3.1.4.11
   H2O + 1-phosphatidyl-1D-myo-inositol 3,4-bisphosphate <-> H(+) + 1D-myo-inositol 1,4,5-trisphosphate + 1,2-diacyl-sn-glycerol  (intracellular)
   Genes: MetaCyc_GCQG_1120_MONOMER

9. 3-Oxopropanoate:NAD+ oxidoreductase (decarboxylating, CoA-acetylating), EC 1.2.1.-, 1.2.1.18, 1.2.1.27
   CoA + 3-oxopropanoate + NAD(+) <-> NADH(2-) + CO(2) + acetyl-CoA(4-)  (intracellular)
   Genes: XC_2981 or MetaCyc_GCQG_2994_MONOMER

10. 3-Oxopropanoate:NADP+ oxidoreductase (decarboxylating, CoA-acetylating), EC 1.2.1.-, 1.2.1.18
   CO(2) + acetyl-CoA(4-) + NADPH <-> CoA + 3-oxopropanoate + NADP(+)  (intracellular)
   Genes: XC_2981

Subsystem: Inositol phosphate metabolism